AGORA2 Enterococcus faecium UAA944: Thiamine metabolism
Organism: Enterococcus faecium UAA944
5 reactions and 7 genes.

reaction | equation | compartment | EC | gene rule | PMID
HMPK1: hydroxymethylpyrimidine kinase (ATP) | 4-Amino-5-hydroxymethyl-2-methylpyrimidine + ATP => 4-Amino-2-methyl-5-phosphomethylpyrimidine + ADP + proton | cytosol | 2.7.1.49 | SKO_RS12000 | -
PMPK: phosphomethylpyrimidine kinase | 4-Amino-2-methyl-5-phosphomethylpyrimidine + ATP => 2-Methyl-4-amino-5-hydroxymethylpyrimidine diphosphate + ADP | cytosol | 2.7.4.7 | 1157465.3.2573_18.peg | -
THII: tRNA uracil 4-sulfurtransferase | Adenylyl-[ThiS protein] + S-sulfanylcysteine-[IscS protein] + Nicotinamide adenine dinucleotide phosphate - reduced <=> AMP + HS-[IscS protein] + Nicotinamide adenine dinucleotide phosphate + Thiocarboxy-[ThiS protein] | cytosol | - | 1157465.3.1499_15.peg | -
THZPSN: thiazole phosphate synthesis | ATP + L-cysteine + 1-deoxy-D-xylulose 5-phosphate + L-tyrosine => 4-Hydroxy-benzyl alcohol + 4-Methyl-5-(2-phosphoethyl)-thiazole + L-alanine + AMP + Carbon dioxide + Water + proton + Diphosphate | cytosol | - | (SKO_RS12820 or SKO_RS06900) and unknown genes and SKO_RS05945 and unknown genes | -
TMDPK: Thiamin Pyrophosphokinase (Ec 2.7.6.2) | ATP + Thiamin => AMP + proton + Thiamine diphosphate | cytosol | 2.7.6.2 | SKO_RS06405 | -

Genes: SKO_RS12000, 1157465.3.2573_18.peg, 1157465.3.1499_15.peg, SKO_RS12820, SKO_RS06900, SKO_RS05945, SKO_RS06405